methylerythritol phosphate pathway II in Turicibacter sanguinis
Subsystem of Generated by homology with MetaCyc database (JunGeng/Microbiota-D3), a genome-scale metabolic model of Turicibacter sanguinis. It holds 7 reactions and 6 genes.

1. isopentenyl-diphosphate:NAD(P)+ oxidoreductase (ISPH2-RXN), EC 1.17.7.4
   (E)-4-hydroxy-3-methylbut-2-en-1-yl diphosphate + 2 H+ + 2 Reduced-ferredoxins => isopentenyl diphosphate + 2 Oxidized-ferredoxins + H2O  (system)
   Genes: WP_055276227.1

2. dimethylallyl-diphosphate:NAD(P)+ oxidoreductase (RXN0-884), EC 1.17.7.4
   (E)-4-hydroxy-3-methylbut-2-en-1-yl diphosphate + 2 H+ + 2 Reduced-ferredoxins => dimethylallyl diphosphate + 2 Oxidized-ferredoxins + H2O  (system)
   Genes: WP_055276227.1

3. 1-deoxy-D-xylulose-5-phosphate synthase;1-deoxy-D-xylulose 5-phosphate synthase;1-deoxyxylulose-5-phosphate synthase (DXS-RXN), EC 2.2.1.7
   D-glyceraldehyde 3-phosphate + H+ + pyruvate => CO2 + 1-deoxy-D-xylulose 5-phosphate  (system)
   Genes: WP_055275443.1

4. 1-deoxy-D-xylulose 5-phosphate reductoisomerase;1-deoxy-D-ribulose 5-phosphate reductoisomerase (DXPREDISOM-RXN), EC 1.1.1.267
   2-C-methyl-D-erythritol 4-phosphate + NADP+ <=> 1-deoxy-D-xylulose 5-phosphate + NADPH + H+  (system)
   Genes: WP_055241418.1

5. 2-C-methyl-D-erythritol 4-phosphate cytidylyltransferase;4-diphosphocytidyl-2C-methyl-D-erythritol synthase (2.7.7.60-RXN), EC 2.7.7.60
   2-C-methyl-D-erythritol 4-phosphate + CTP + H+ => 4-(cytidine 5'-diphospho)-2-C-methyl-D-erythritol + diphosphate  (system)
   Genes: WP_055243073.1

6. 4-(cytidine 5'-diphospho)-2-C-methyl-D-erythritol kinase;4-diphosphocytidyl-2-C-methyl-D-erythritol kinase (2.7.1.148-RXN), EC 2.7.1.148
   4-(cytidine 5'-diphospho)-2-C-methyl-D-erythritol + ATP => 2-phospho-4-(cytidine 5'-diphospho)-2-C-methyl-D-erythritol + ADP + H+  (system)
   Genes: WP_055276685.1

7. 2-C-methyl-D-erythritol 2,4-cyclodiphosphate synthase;2C-methyl-D-erythritol 2,4-cyclodiphosphate synthase (RXN0-302), EC 4.6.1.12
   2-phospho-4-(cytidine 5'-diphospho)-2-C-methyl-D-erythritol => 2-C-methyl-D-erythritol-2,4-cyclodiphosphate + CMP  (system)
   Genes: WP_055275520.1

Genes: WP_055276227.1, WP_055275520.1, WP_055275443.1, WP_055241418.1, WP_055243073.1, WP_055276685.1